One subsystem of EMBL GEMs Novosphingobium barchaimii NS277, a genome-scale metabolic model of Novosphingobium barchaimii NS277: 3 reactions and 4 genes.
The model file names no subsystems; reactions are grouped by the subsystem or pathway that their identifiers have in BiGG, VMH, KEGG or MetaCyc, so a group may be only a fragment of its pathway.

1. Carboxyspermidine dehydrogenase, EC 1.5.1.43
   L-Aspartate 4-semialdehyde + H+ + NADPH + Putrescine → H2O + NADP+ + Carboxyspermidine  (cytosol)
   Genes: WP_058735379.1

2. Carboxynorspermidine decarboxylase, EC 4.1.1.96
   H+ + Carboxyspermidine → CO2 + Spermidine  (cytosol)
   Genes: WP_058735377.1

3. Ornithine transacetylase, EC 2.3.1.35
   N2-Acetyl-L-ornithine + L-Glutamate ⇌ N-Acetyl-L-glutamate + Ornithine  (cytosol)
   Genes: WP_058737983.1 or WP_082668065.1

Subsystem: Amino Acid Metabolism